Steroid degradation - Dickeya fangzhongdai ND14b
KEGG pathway ced00984
Organism: Dickeya fangzhongdai ND14b (Prokaryotes > Bacteria > Enterobacteria > Dickeya)
Derived from the reference map by orthology, which does not show that the pathway is active here.
Class: Metabolism > Xenobiotics biodegradation and metabolism

Reactions
- 3-[(3aS,4S,5R,7aS)-5-Hydroxy-7a-methyl-1-oxooctahydro-1H-inden-4-yl]-3-oxopropanoyl-CoA => Acetyl-CoA + (3aS,4S,5R,7aS)-5-Hydroxy-7a-methyl-1-oxooctahydro-1H-indene-4-carboxyl-CoA. 3-[(3aS,4S,5R,7aS)-5-Hydroxy-7a-methyl-1-oxooctahydro-1H-inden-4-yl]-3-oxopropanoyl-CoA + CoA <=> (3aS,4S,5R,7aS)-5-Hydroxy-7a-methyl-1-oxooctahydro-1H-indene-4-carboxyl-CoA + Acetyl-CoA (R13479, EC 2.3.1.16). Catalysed by acetyl-CoA acyltransferase: fadA (LH89_11205), LH89_19505.
- 9-Carboxy-6-methyl-3,7-dioxononanoyl-CoA => Acetyl-CoA + 7-Carboxy-4-methyl-5-oxoheptanoyl-CoA. 9-Carboxy-6-methyl-3,7-dioxononanoyl-CoA + CoA <=> 7-Carboxy-4-methyl-5-oxoheptanoyl-CoA + Acetyl-CoA (R13483, EC 2.3.1.16). Catalysed by acetyl-CoA acyltransferase: fadA, LH89_19505.
- 3,24-Dioxocholest-4-en-26-oyl-CoA => Propanoyl-CoA + 3-Oxochol-4-en-24-oyl-CoA. 3,24-Dioxocholest-4-en-26-oyl-CoA + CoA <=> 3-Oxochol-4-en-24-oyl-CoA + Propanoyl-CoA (R13467, EC 2.3.1.16). Catalysed by acetyl-CoA acyltransferase: fadA, LH89_19505.
- 3,22-Dioxochol-4-en-24-oyl-CoA => Acetyl-CoA + 3-Oxopregnene-20-carboxyl-CoA. 3,22-Dioxochol-4-en-24-oyl-CoA + CoA <=> 3-Oxopregnene-20-carboxyl-CoA + Acetyl-CoA (R13471, EC 2.3.1.16). Catalysed by acetyl-CoA acyltransferase: fadA, LH89_19505.
